Pathway: Metabolic pathways - Treponema pallidum subsp. pertenue SamoaD (part 1 of 2)
KEGG pathway tpm01100
Organism: Treponema pallidum subsp. pertenue SamoaD (Prokaryotes > Bacteria > Spirochaetota > Treponema)
The steps and any description are KEGG's general ones. This genome's genes are matched to them by orthology.
Class: Pathway map

## Deoxyribonucleotide biosynthesis, ADP/GDP/CDP/UDP => dATP/dGTP/dCTP/dUTP (module M00053, complete in this genome)
1) ADP <=> dADP. dADP + Thioredoxin disulfide + H2O <=> Thioredoxin + ADP (R02017, EC 1.17.4.1). Catalysed by ribonucleoside-diphosphate reductase alpha chain: nrdA (TPESAMD_1008); ribonucleoside-diphosphate reductase beta chain: nrdB (TPESAMD_0053).
2) dADP <=> dATP. ATP + dADP <=> ADP + dATP (R01137, EC 2.7.4.6). Catalysed by nucleoside-diphosphate kinase: ndk (TPESAMD_1010).
3) New starting compound: GDP <=> dGDP. dGDP + Thioredoxin disulfide + H2O <=> GDP + Thioredoxin (R02019, EC 1.17.4.1). Catalysed by ribonucleoside-diphosphate reductase alpha chain: nrdA; ribonucleoside-diphosphate reductase beta chain: nrdB.
4) dGDP <=> dGTP. ATP + dGDP <=> ADP + dGTP (R01857, EC 2.7.4.6). Catalysed by nucleoside-diphosphate kinase: ndk.
5) New starting compound: CDP <=> dCDP. dCDP + Thioredoxin disulfide + H2O <=> Thioredoxin + CDP (R02024, EC 1.17.4.1). Catalysed by ribonucleoside-diphosphate reductase alpha chain: nrdA; ribonucleoside-diphosphate reductase beta chain: nrdB.
6) dCDP <=> dCTP. ATP + dCDP <=> ADP + dCTP (R02326, EC 2.7.4.6). Catalysed by nucleoside-diphosphate kinase: ndk.
7) New starting compound: UDP <=> dUDP. dUDP + Thioredoxin disulfide + H2O <=> Thioredoxin + UDP (R02018, EC 1.17.4.1). Catalysed by ribonucleoside-diphosphate reductase alpha chain: nrdA; ribonucleoside-diphosphate reductase beta chain: nrdB.
8) dUDP <=> dUTP. ATP + dUDP <=> ADP + dUTP (R02331, EC 2.7.4.6). Catalysed by nucleoside-diphosphate kinase: ndk.

## Pyrimidine deoxyribonucleotide biosynthesis, UDP => dTTP (module M00938, complete in this genome)
1) UDP <=> dUDP. Reaction R02018 (nrdA, nrdB), as in step 7 of module M00053.
2) dUDP <=> dUTP. Reaction R02331 (ndk), as in step 8 of module M00053.
3) dUTP <=> dUMP. dUTP + H2O <=> dUMP + Diphosphate (R02100, EC 3.6.1.23). Catalysed by dUTP diphosphatase: dut (TPESAMD_0885).
4) dUMP <=> dTMP. 5,10-Methylenetetrahydrofolate + dUMP + NADPH + H+ <=> Tetrahydrofolate + dTMP + NADP+ (R06613, EC 2.1.1.148). Catalysed by thymidylate synthase (FAD): thyX (TPESAMD_1007).
5) dTMP <=> dTDP. ATP + dTMP <=> ADP + dTDP (R02094, EC 2.7.4.9). Catalysed by dTMP kinase: tmk (TPESAMD_0354).
6) dTDP <=> dTTP. ATP + dTDP <=> ADP + dTTP (R02093, EC 2.7.4.6). Catalysed by nucleoside-diphosphate kinase: ndk.

## Pyrimidine ribonucleotide biosynthesis, UMP => UDP/UTP,CDP/CTP (module M00052, complete in this genome)
1) UMP <=> UDP. ATP + UMP <=> ADP + UDP (R00158, EC 2.7.4.22). Catalysed by uridylate kinase: pyrH (TPESAMD_0099).
2) UDP <=> UTP. ATP + UDP <=> ADP + UTP (R00156, EC 2.7.4.6). Catalysed by nucleoside-diphosphate kinase: ndk.
3) UTP <=> CTP. ATP + UTP + Ammonia <=> ADP + Orthophosphate + CTP (R00571, EC 6.3.4.2). Catalysed by CTP synthase: pyrG (TPESAMD_0305). Alternatively: ATP + UTP + L-Glutamine + H2O <=> ADP + Orthophosphate + CTP + L-Glutamate (R00573, EC 6.3.4.2). Catalysed by CTP synthase: pyrG.
4) CTP <=> CDP. ATP + CDP <=> ADP + CTP (R00570, EC 2.7.4.6). Catalysed by nucleoside-diphosphate kinase: ndk.

## Pentose phosphate pathway, oxidative phase, glucose-6P => ribulose-5P (module M00006, complete in this genome)
1) beta-D-Glucose 6-phosphate <=> D-Glucono-1,5-lactone 6-phosphate. beta-D-Glucose 6-phosphate + NADP+ <=> D-Glucono-1,5-lactone 6-phosphate + NADPH + H+ (R02736, EC 1.1.1.363, 1.1.1.49). Catalysed by glucose-6-phosphate 1-dehydrogenase: zwf (TPESAMD_0478). Alternatively: beta-D-Glucose 6-phosphate + NAD+ <=> D-Glucono-1,5-lactone 6-phosphate + NADH + H+ (R10907, EC 1.1.1.363). Catalysed by glucose-6-phosphate 1-dehydrogenase: zwf.
2) D-Glucono-1,5-lactone 6-phosphate <=> 6-Phospho-D-gluconate. D-Glucono-1,5-lactone 6-phosphate + H2O <=> 6-Phospho-D-gluconate (R02035, EC 3.1.1.31). Catalysed by 6-phosphogluconolactonase: TPESAMD_0477.
3) 6-Phospho-D-gluconate <=> D-Ribulose 5-phosphate. 6-Phospho-D-gluconate + NADP+ <=> D-Ribulose 5-phosphate + CO2 + NADPH + H+ (R01528, EC 1.1.1.44). Catalysed by 6-phosphogluconate dehydrogenase: gnd (TPESAMD_0331). Alternatively: 6-Phospho-D-gluconate + NAD+ <=> D-Ribulose 5-phosphate + CO2 + NADH + H+ (R10221, EC 1.1.1.343). Catalysed by 6-phosphogluconate dehydrogenase: gnd.

## Proline biosynthesis, glutamate => proline (module M00015, complete in this genome)
1) L-Glutamate <=> L-Glutamyl 5-phosphate. ATP + L-Glutamate <=> ADP + L-Glutamyl 5-phosphate (R00239, EC 2.7.2.11). Catalysed by glutamate 5-kinase: proB (TPESAMD_0351).
2) L-Glutamyl 5-phosphate <=> L-Glutamate 5-semialdehyde. L-Glutamate 5-semialdehyde + Orthophosphate + NADP+ <=> L-Glutamyl 5-phosphate + NADPH + H+ (R03313, EC 1.2.1.41). Catalysed by glutamate-5-semialdehyde dehydrogenase: proA (TPESAMD_0350).
3) L-Glutamate 5-semialdehyde <=> (S)-1-Pyrroline-5-carboxylate. L-Glutamate 5-semialdehyde <=> (S)-1-Pyrroline-5-carboxylate + H2O (R03314). Non-enzymatic.
4) (S)-1-Pyrroline-5-carboxylate <=> L-Proline. L-Proline + NADP+ <=> (S)-1-Pyrroline-5-carboxylate + NADPH + H+ (R01251, EC 1.5.1.2). Catalysed by pyrroline-5-carboxylate reductase: proC (TPESAMD_0797).

## Phosphate acetyltransferase-acetate kinase pathway, acetyl-CoA => acetate (module M00579, complete in this genome)
1) Acetyl-CoA <=> Acetyl phosphate. Acetyl-CoA + Orthophosphate <=> CoA + Acetyl phosphate (R00230, EC 2.3.1.8). Catalysed by phosphate acetyltransferase: pta (TPESAMD_0094).
2) Acetyl phosphate <=> Acetate. ATP + Acetate <=> ADP + Acetyl phosphate (R00315, EC 2.7.2.1). Catalysed by acetate kinase: ackA (TPESAMD_0476).

## Pentose phosphate pathway (Pentose phosphate cycle) (module M00004, partly present)
1) beta-D-Glucose 6-phosphate <=> D-Glucono-1,5-lactone 6-phosphate. Reaction R02736 (zwf), as in step 1 of module M00006. Alternatively: Reaction R10907 (zwf), as in step 1 of module M00006.
2) D-Glucono-1,5-lactone 6-phosphate <=> 6-Phospho-D-gluconate. Reaction R02035 (TPESAMD_0477), as in step 2 of module M00006.
3) 6-Phospho-D-gluconate <=> D-Ribulose 5-phosphate. Reaction R01528 (gnd), as in step 3 of module M00006. Alternatively: Reaction R10221 (gnd), as in step 3 of module M00006.
4) D-Ribulose 5-phosphate <=> D-Xylulose 5-phosphate (R01529, EC 5.1.3.1). Catalysed by ribulose-phosphate 3-epimerase: rpe (TPESAMD_0945).
5) From the product of step 3: D-Ribulose 5-phosphate <=> D-Ribose 5-phosphate. D-Ribose 5-phosphate <=> D-Ribulose 5-phosphate (R01056, EC 5.3.1.6). Catalysed by ribose 5-phosphate isomerase A: rpiA (TPESAMD_0616).
6) D-Ribose 5-phosphate + D-Xylulose 5-phosphate <=> Sedoheptulose 7-phosphate + D-Glyceraldehyde 3-phosphate. Sedoheptulose 7-phosphate + D-Glyceraldehyde 3-phosphate <=> D-Ribose 5-phosphate + D-Xylulose 5-phosphate (R01641, EC 2.2.1.1). Catalysed by transketolase: tktA (TPESAMD_0560).
7) Sedoheptulose 7-phosphate + D-Glyceraldehyde 3-phosphate <=> D-Erythrose 4-phosphate + D-Fructose 6-phosphate. Reaction R08575. No gene is listed for this step.
8) D-Erythrose 4-phosphate + D-Xylulose 5-phosphate <=> D-Fructose 6-phosphate + D-Glyceraldehyde 3-phosphate. D-Fructose 6-phosphate + D-Glyceraldehyde 3-phosphate <=> D-Erythrose 4-phosphate + D-Xylulose 5-phosphate (R01067, EC 2.2.1.1). Catalysed by transketolase: tktA.
9) D-Fructose 6-phosphate <=> alpha-D-Glucose 6-phosphate. alpha-D-Glucose 6-phosphate <=> D-Fructose 6-phosphate (R13199, EC 5.3.1.9). Catalysed by glucose-6-phosphate isomerase: pgi (TPESAMD_0475).
10) alpha-D-Glucose 6-phosphate <=> beta-D-Glucose 6-phosphate (R02739, EC 5.3.1.9). Catalysed by glucose-6-phosphate isomerase: pgi.

## Glycolysis (Embden-Meyerhof pathway), glucose => pyruvate (module M00001, partly present)
1) alpha-D-Glucose <=> alpha-D-Glucose 6-phosphate. ATP + alpha-D-Glucose <=> ADP + alpha-D-Glucose 6-phosphate (R01786, EC 2.7.1.1). Catalysed by hexokinase: TPESAMD_0505.
2) alpha-D-Glucose 6-phosphate <=> D-Fructose 6-phosphate. Reaction R13199 (pgi), as in step 9 of module M00004.
3) D-Fructose 6-phosphate <=> D-Fructose 1,6-bisphosphate. ATP + D-Fructose 6-phosphate <=> ADP + D-Fructose 1,6-bisphosphate (R00756, EC 2.7.1.11). Catalysed by 6-phosphofructokinase 1: pfk (TPESAMD_0108).
4) D-Fructose 1,6-bisphosphate <=> Glycerone phosphate + D-Glyceraldehyde 3-phosphate (R01068, EC 4.1.2.13). Catalysed by fructose-bisphosphate aldolase, class II: fbaB (TPESAMD_0662).
5) Glycerone phosphate <=> D-Glyceraldehyde 3-phosphate. D-Glyceraldehyde 3-phosphate <=> Glycerone phosphate (R01015, EC 5.3.1.1). Catalysed by triosephosphate isomerase (TIM): tpiA (TPESAMD_0537).
6) D-Glyceraldehyde 3-phosphate <=> 3-Phospho-D-glyceroyl phosphate. D-Glyceraldehyde 3-phosphate + Orthophosphate + NAD+ <=> 3-Phospho-D-glyceroyl phosphate + NADH + H+ (R01061, EC 1.2.1.12). Catalysed by glyceraldehyde 3-phosphate dehydrogenase (phosphorylating): gap (TPESAMD_0844).
7) 3-Phospho-D-glyceroyl phosphate <=> 3-Phospho-D-glycerate. ATP + 3-Phospho-D-glycerate <=> ADP + 3-Phospho-D-glyceroyl phosphate (R01512, EC 2.7.2.3). Catalysed by phosphoglycerate kinase: pgk (TPESAMD_0538).
8) 3-Phospho-D-glycerate <=> 2-Phospho-D-glycerate. 2-Phospho-D-glycerate <=> 3-Phospho-D-glycerate (R01518, EC 5.4.2.11). Catalysed by 2,3-bisphosphoglycerate-dependent phosphoglycerate mutase: TPESAMD_0168.
9) 2-Phospho-D-glycerate <=> Phosphoenolpyruvate. 2-Phospho-D-glycerate <=> Phosphoenolpyruvate + H2O (R00658, EC 4.2.1.11). Catalysed by enolase 1/2/3: eno (TPESAMD_0817).
10) Phosphoenolpyruvate <=> Pyruvate. Reaction R00200. No gene is listed for this step.

## Gluconeogenesis, oxaloacetate => fructose-6P (module M00003, partly present)
1) Oxaloacetate <=> Phosphoenolpyruvate. GTP + Oxaloacetate <=> GDP + Phosphoenolpyruvate + CO2 (R00431, EC 4.1.1.32). Catalysed by phosphoenolpyruvate carboxykinase (GTP): pckG (TPESAMD_0122). Alternatively: ITP + Oxaloacetate <=> IDP + Phosphoenolpyruvate + CO2 (R00726, EC 4.1.1.32). Catalysed by phosphoenolpyruvate carboxykinase (GTP): pckG.
2) Phosphoenolpyruvate <=> 2-Phospho-D-glycerate. Reaction R00658 (eno), as in step 9 of module M00001.
3) 2-Phospho-D-glycerate <=> 3-Phospho-D-glycerate. Reaction R01518 (TPESAMD_0168), as in step 8 of module M00001.
4) 3-Phospho-D-glycerate <=> 3-Phospho-D-glyceroyl phosphate. Reaction R01512 (pgk), as in step 7 of module M00001.
5) 3-Phospho-D-glyceroyl phosphate <=> D-Glyceraldehyde 3-phosphate. Reaction R01061 (gap), as in step 6 of module M00001.
6) D-Glyceraldehyde 3-phosphate <=> Glycerone phosphate. Reaction R01015 (tpiA), as in step 5 of module M00001.
7) Glycerone phosphate + D-Glyceraldehyde 3-phosphate <=> D-Fructose 1,6-bisphosphate. Reaction R01068 (fbaB), as in step 4 of module M00001.
8) D-Fructose 1,6-bisphosphate <=> D-Fructose 6-phosphate. Reaction R00762. No gene is listed for this step.

## C5 isoprenoid biosynthesis, non-mevalonate pathway (module M00096, partly present)
1) D-Glyceraldehyde 3-phosphate + Pyruvate <=> 1-Deoxy-D-xylulose 5-phosphate. Pyruvate + D-Glyceraldehyde 3-phosphate <=> 1-Deoxy-D-xylulose 5-phosphate + CO2 (R05636, EC 2.2.1.7). Catalysed by 1-deoxy-D-xylulose-5-phosphate synthase: dxs (TPESAMD_0824).
2) 1-Deoxy-D-xylulose 5-phosphate <=> 2-C-Methyl-D-erythritol 4-phosphate. 2-C-Methyl-D-erythritol 4-phosphate + NADP+ <=> 1-Deoxy-D-xylulose 5-phosphate + NADPH + H+ (R05688, EC 1.1.1.267). Catalysed by 1-deoxy-D-xylulose-5-phosphate reductoisomerase: dxr (TPESAMD_0601).
3) 2-C-Methyl-D-erythritol 4-phosphate <=> 4-(Cytidine 5'-diphospho)-2-C-methyl-D-erythritol. 2-C-Methyl-D-erythritol 4-phosphate + CTP <=> 4-(Cytidine 5'-diphospho)-2-C-methyl-D-erythritol + Diphosphate (R05633, EC 2.7.7.60). Catalysed by 2-C-methyl-D-erythritol 4-phosphate cytidylyltransferase / 2-C-methyl-D-erythritol 2,4-cyclodiphosphate synthase: ispDF (TPESAMD_0512).
4) 4-(Cytidine 5'-diphospho)-2-C-methyl-D-erythritol <=> 2-Phospho-4-(cytidine 5'-diphospho)-2-C-methyl-D-erythritol. 4-(Cytidine 5'-diphospho)-2-C-methyl-D-erythritol + ATP <=> 2-Phospho-4-(cytidine 5'-diphospho)-2-C-methyl-D-erythritol + ADP (R05634, EC 2.7.1.148). Catalysed by 4-diphosphocytidyl-2-C-methyl-D-erythritol kinase: ispE (TPESAMD_0371).
5) 2-Phospho-4-(cytidine 5'-diphospho)-2-C-methyl-D-erythritol <=> 2-C-Methyl-D-erythritol 2,4-cyclodiphosphate. 2-Phospho-4-(cytidine 5'-diphospho)-2-C-methyl-D-erythritol <=> 2-C-Methyl-D-erythritol 2,4-cyclodiphosphate + CMP (R05637, EC 4.6.1.12). Catalysed by 2-C-methyl-D-erythritol 4-phosphate cytidylyltransferase / 2-C-methyl-D-erythritol 2,4-cyclodiphosphate synthase: ispDF.
6) 2-C-Methyl-D-erythritol 2,4-cyclodiphosphate <=> 1-Hydroxy-2-methyl-2-butenyl 4-diphosphate. 2-C-Methyl-D-erythritol 2,4-cyclodiphosphate + 2 Reduced ferredoxin <=> 1-Hydroxy-2-methyl-2-butenyl 4-diphosphate + H2O + 2 Oxidized ferredoxin (R08689, EC 1.17.7.1). Catalysed by (E)-4-hydroxy-3-methylbut-2-enyl-diphosphate synthase: ispG (TPESAMD_0446). Alternatively: 1-Hydroxy-2-methyl-2-butenyl 4-diphosphate + H2O + Oxidized flavodoxin <=> 2-C-Methyl-D-erythritol 2,4-cyclodiphosphate + Reduced flavodoxin (R10859, EC 1.17.7.3). Catalysed by (E)-4-hydroxy-3-methylbut-2-enyl-diphosphate synthase: ispG.
7) 1-Hydroxy-2-methyl-2-butenyl 4-diphosphate <=> Isopentenyl diphosphate. 1-Hydroxy-2-methyl-2-butenyl 4-diphosphate + 2 Reduced ferredoxin + 2 H+ <=> Isopentenyl diphosphate + 2 Oxidized ferredoxin + H2O (R05884, EC 1.17.7.4). Catalysed by 4-hydroxy-3-methylbut-2-en-1-yl diphosphate reductase: ispH (TPESAMD_0547).
8) Isopentenyl diphosphate <=> Dimethylallyl diphosphate. Reaction R01123. No gene is listed for this step.

## UDP-MurNAc biosynthesis, Fru-6P => UDP-MurNAc (module M00995, partly present)
1) D-Fructose 6-phosphate <=> D-Glucosamine 6-phosphate. L-Glutamine + D-Fructose 6-phosphate <=> L-Glutamate + D-Glucosamine 6-phosphate (R00768, EC 2.6.1.16). Catalysed by glutamine---fructose-6-phosphate transaminase (isomerizing): glmS (TPESAMD_0861).
2) D-Glucosamine 6-phosphate <=> alpha-D-Glucosamine 1-phosphate. Reaction R02060. No gene is listed for this step.
3) alpha-D-Glucosamine 1-phosphate <=> N-Acetyl-alpha-D-glucosamine 1-phosphate. Reaction R05332. No gene is listed for this step.
4) N-Acetyl-alpha-D-glucosamine 1-phosphate <=> UDP-N-acetyl-alpha-D-glucosamine. Reaction R00416. No gene is listed for this step.
5) UDP-N-acetyl-alpha-D-glucosamine <=> UDP-N-acetyl-3-(1-carboxyvinyl)-D-glucosamine. Phosphoenolpyruvate + UDP-N-acetyl-alpha-D-glucosamine <=> UDP-N-acetyl-3-(1-carboxyvinyl)-D-glucosamine + Orthophosphate (R00660, EC 2.5.1.7). Catalysed by UDP-N-acetylglucosamine 1-carboxyvinyltransferase: murA (TPESAMD_0029).
6) UDP-N-acetyl-3-(1-carboxyvinyl)-D-glucosamine <=> UDP-N-acetylmuramate. UDP-N-acetylmuramate + NAD+ <=> UDP-N-acetyl-3-(1-carboxyvinyl)-D-glucosamine + NADH + H+ (R03191, EC 1.3.1.98). Catalysed by UDP-N-acetylmuramate dehydrogenase: murB (TPESAMD_0090). Alternatively: UDP-N-acetylmuramate + NADP+ <=> UDP-N-acetyl-3-(1-carboxyvinyl)-D-glucosamine + NADPH + H+ (R03192, EC 1.3.1.98). Catalysed by UDP-N-acetylmuramate dehydrogenase: murB.

## C1-unit interconversion, prokaryotes (module M00140, partly present)
1) Tetrahydrofolate <=> 5,10-Methylenetetrahydrofolate. 5,10-Methylenetetrahydrofolate + Glycine + H2O <=> Tetrahydrofolate + L-Serine (R00945, EC 2.1.2.1). Catalysed by glycine hydroxymethyltransferase: glyA (TPESAMD_0329).
2) 5,10-Methylenetetrahydrofolate <=> 5,10-Methenyltetrahydrofolate. 5,10-Methylenetetrahydrofolate + NADP+ <=> 5,10-Methenyltetrahydrofolate + NADPH (R01220, EC 1.5.1.5). Catalysed by methylenetetrahydrofolate dehydrogenase (NADP+) / methenyltetrahydrofolate cyclohydrolase: folD (TPESAMD_0732).
3) 5,10-Methenyltetrahydrofolate <=> 10-Formyltetrahydrofolate. 5,10-Methenyltetrahydrofolate + H2O <=> 10-Formyltetrahydrofolate + H+ (R01655, EC 3.5.4.9). Catalysed by methylenetetrahydrofolate dehydrogenase (NADP+) / methenyltetrahydrofolate cyclohydrolase: folD.
4) 10-Formyltetrahydrofolate <=> Tetrahydrofolate. Reaction R00943. No gene is listed for this step.

## Coenzyme A biosynthesis, pantothenate => CoA (module M00120, partly present)
1) Pantothenate <=> D-4'-Phosphopantothenate. ATP + Pantothenate <=> ADP + D-4'-Phosphopantothenate (R03018, EC 2.7.1.33). Catalysed by type III pantothenate kinase: TPESAMD_0431.
2) D-4'-Phosphopantothenate <=> (R)-4'-Phosphopantothenoyl-L-cysteine. Reaction R04230 or R04231. No gene is listed for this step.
3) (R)-4'-Phosphopantothenoyl-L-cysteine <=> Pantetheine 4'-phosphate. Reaction R03269. No gene is listed for this step.
4) Pantetheine 4'-phosphate <=> Dephospho-CoA. ATP + Pantetheine 4'-phosphate <=> Diphosphate + Dephospho-CoA (R03035, EC 2.7.7.3). Catalysed by pantetheine-phosphate adenylyltransferase: coaD (TPESAMD_0283).
5) Dephospho-CoA <=> CoA. ATP + Dephospho-CoA <=> ADP + CoA (R00130, EC 2.7.1.24). Catalysed by dephospho-CoA kinase: coaE (TPESAMD_0296).

## Guanine ribonucleotide degradation, GMP => Urate (module M00959, partly present)
1) GMP <=> Guanosine. GMP + H2O <=> Guanosine + Orthophosphate (R01227, EC 3.1.3.5). Catalysed by 5'/3'-nucleotidase: surE (TPESAMD_0419); 5'-nucleotidase / UDP-sugar diphosphatase: ushA (TPESAMD_0104).
2) Guanosine <=> Guanine. Guanosine + Orthophosphate <=> Guanine + alpha-D-Ribose 1-phosphate (R02147, EC 2.4.2.1). Catalysed by purine-nucleoside phosphorylase: deoD (TPESAMD_0734).
3) Guanine <=> Xanthine. Reaction R01676. No gene is listed for this step.
4) Xanthine <=> Urate. Xanthine + NAD+ + H2O <=> Urate + NADH + H+ (R02103, EC 1.17.1.4). Catalysed by xanthine dehydrogenase large subunit: coxL (TPESAMD_0079).

## Adenine ribonucleotide biosynthesis, IMP => ADP,ATP (module M00049, partly present)
1) IMP <=> N6-(1,2-Dicarboxyethyl)-AMP. Reaction R01135. No gene is listed for this step.
2) N6-(1,2-Dicarboxyethyl)-AMP <=> AMP. Reaction R01083. No gene is listed for this step.
3) AMP <=> ADP. ATP + AMP <=> 2 ADP (R00127, EC 2.7.4.3). Catalysed by adenylate kinase: adk (TPESAMD_0595).
4) ADP <=> ATP. ATP + NDP <=> ADP + Nucleoside triphosphate (R00331, EC 2.7.4.6). Catalysed by nucleoside-diphosphate kinase: ndk.

## Further reactions
* Acetyl-CoA <=> Pyruvate. 2 Reduced ferredoxin + Acetyl-CoA + CO2 + 2 H+ <=> 2 Oxidized ferredoxin + Pyruvate + CoA (R01196, EC 1.2.7.1). Catalysed by pyruvate-ferredoxin/flavodoxin oxidoreductase: TPESAMD_0939.
* Acetyl-CoA <=> Pyruvate. Pyruvate + CoA + Oxidized flavodoxin <=> Acetyl-CoA + CO2 + Reduced flavodoxin (R10866, EC 1.2.8.1). Catalysed by pyruvate-ferredoxin/flavodoxin oxidoreductase: TPESAMD_0939.
* Pyruvate <=> Phosphoenolpyruvate. ATP + Pyruvate + Orthophosphate <=> AMP + Phosphoenolpyruvate + Diphosphate (R00206, EC 2.7.9.1). Catalysed by pyruvate, orthophosphate dikinase: ppdK (TPESAMD_0746).
* 2-Oxoglutarate <=> L-Glutamate. L-Glutamate + NADP+ + H2O <=> 2-Oxoglutarate + Ammonia + NADPH + H+ (R00248, EC 1.4.1.13). Catalysed by glutamate synthase (NADPH) small chain: gltD (TPESAMD_0735).
* D-Erythrose 4-phosphate + Glycerone phosphate <=> Sedoheptulose 1,7-bisphosphate. Sedoheptulose 1,7-bisphosphate <=> Glycerone phosphate + D-Erythrose 4-phosphate (R01829, EC 4.1.2.13). Catalysed by fructose-bisphosphate aldolase, class II: fbaB.
* Dihydropteroate <=> Dihydrofolate. ATP + Dihydropteroate + L-Glutamate <=> ADP + Orthophosphate + Dihydrofolate (R02237, EC 6.3.2.12, 6.3.2.17). Catalysed by dihydrofolate synthase / folylpolyglutamate synthase: folC (TPESAMD_0340).
* L-Methionine <=> S-Adenosyl-L-methionine. Orthophosphate + Diphosphate + S-Adenosyl-L-methionine <=> ATP + L-Methionine + H2O (R00177, EC 2.5.1.6). Catalysed by S-adenosylmethionine synthetase: metK (TPESAMD_0794).
* 5'-Methylthioadenosine <=> 5-Methylthio-D-ribose. 5'-Methylthioadenosine + H2O <=> Adenine + 5-Methylthio-D-ribose (R01401, EC 3.2.2.9). Catalysed by adenosylhomocysteine nucleosidase: TPESAMD_0170.
* L-Glutamate <=> L-Glutamyl-tRNA(Glu). tRNA(Glu) + L-Glutamate + ATP <=> L-Glutamyl-tRNA(Glu) + Diphosphate + AMP (R05578, EC 6.1.1.17). Catalysed by glutamyl-tRNA synthetase: gltX (TPESAMD_0673).
* 2-Phosphoglycolate <=> Glycolate. 2-Phosphoglycolate + H2O <=> Glycolate + Orthophosphate (R01334, EC 3.1.3.18). Catalysed by phosphoglycolate phosphatase: gph (TPESAMD_0554).
* Uridine <=> alpha-D-Ribose 1-phosphate. Uridine + Orthophosphate <=> Uracil + alpha-D-Ribose 1-phosphate (R01876, EC 2.4.2.3). Catalysed by uridine phosphorylase: udp (TPESAMD_1027).
* Riboflavin <=> FMN. ATP + Riboflavin <=> ADP + FMN (R00549, EC 2.7.1.26). Catalysed by riboflavin kinase / FMN adenylyltransferase: ribF (TPESAMD_0888).
* FMN <=> FAD. ATP + FMN <=> Diphosphate + FAD (R00161, EC 2.7.7.2). Catalysed by riboflavin kinase / FMN adenylyltransferase: ribF.
* Adenylyl-[sulfur-carrier protein] <=> Thiocarboxy-[sulfur-carrier protein]. [Enzyme]-S-sulfanylcysteine + Adenylyl-[sulfur-carrier protein] + Reduced acceptor <=> AMP + Thiocarboxy-[sulfur-carrier protein] + [Enzyme]-cysteine + Acceptor (R07461, EC 2.8.1.4). Catalysed by tRNA uracil 4-sulfurtransferase: thiI (TPESAMD_0559).
* Nicotinate D-ribonucleotide <=> Deamino-NAD+. ATP + Nicotinate D-ribonucleotide <=> Diphosphate + Deamino-NAD+ (R03005, EC 2.7.7.18). Catalysed by nicotinate-nucleotide adenylyltransferase: nadD (TPESAMD_0741).
* Deamino-NAD+ <=> NAD+. ATP + Deamino-NAD+ + L-Glutamine + H2O <=> AMP + Diphosphate + NAD+ + L-Glutamate (R00257, EC 6.3.5.1). Catalysed by NAD+ synthase (glutamine-hydrolysing): nadE (TPESAMD_0780).
* Oxaloacetate <=> L-Aspartate. L-Aspartate + 2-Oxoglutarate <=> Oxaloacetate + L-Glutamate (R00355, EC 2.6.1.1). Catalysed by aspartate aminotransferase: TPESAMD_0223.
* Anthraniloyl-CoA <=> 2-Methylquinolin-4-ol. Anthraniloyl-CoA + 2 Malonyl-CoA <=> 2-Methylquinolin-4-ol + 3 CO2 + 3 CoA (R12049, EC 2.3.1.-). Catalysed by acyl carrier protein: acpP (TPESAMD_0808).
* 2-Dehydro-3-deoxy-6-phospho-D-gluconate <=> D-Glyceraldehyde 3-phosphate + Pyruvate (R05605, EC 4.1.2.14). Catalysed by 2-dehydro-3-deoxyphosphogluconate aldolase / (4S)-4-hydroxy-2-oxoglutarate aldolase: eda (TPESAMD_0568).
* IMP <=> Inosine. IMP + H2O <=> Inosine + Orthophosphate (R01126, EC 3.1.3.5). Catalysed by 5'/3'-nucleotidase: surE; 5'-nucleotidase / UDP-sugar diphosphatase: ushA.
* AMP <=> Adenosine. AMP + H2O <=> Adenosine + Orthophosphate (R00183, EC 3.1.3.5). Catalysed by 5'/3'-nucleotidase: surE; 5'-nucleotidase / UDP-sugar diphosphatase: ushA.
* Inosine <=> Hypoxanthine. Inosine + Orthophosphate <=> Hypoxanthine + alpha-D-Ribose 1-phosphate (R01863, EC 2.4.2.1). Catalysed by purine-nucleoside phosphorylase: deoD.
* Hypoxanthine <=> Xanthine. Hypoxanthine + NAD+ + H2O <=> Xanthine + NADH + H+ (R01768, EC 1.17.1.4). Catalysed by xanthine dehydrogenase large subunit: coxL.
* Thiamine <=> Thiamin diphosphate. ATP + Thiamine <=> AMP + Thiamin diphosphate (R00619, EC 2.7.6.2). Catalysed by thiamine pyrophosphokinase: TPESAMD_0518.
* S-Adenosyl-L-homocysteine <=> S-Ribosyl-L-homocysteine. S-Adenosyl-L-homocysteine + H2O <=> S-Ribosyl-L-homocysteine + Adenine (R00194, EC 3.2.2.9). Catalysed by adenosylhomocysteine nucleosidase: TPESAMD_0170.
* L-Tyrosine <=> 3-(4-Hydroxyphenyl)pyruvate. L-Tyrosine + 2-Oxoglutarate <=> 3-(4-Hydroxyphenyl)pyruvate + L-Glutamate (R00734, EC 2.6.1.1). Catalysed by aspartate aminotransferase: TPESAMD_0223.
* GDP <=> GTP. ATP + GDP <=> ADP + GTP (R00330, EC 2.7.4.6). Catalysed by nucleoside-diphosphate kinase: ndk.
* alpha-D-Galactose <=> alpha-D-Galactose 1-phosphate. ATP + alpha-D-Galactose <=> ADP + alpha-D-Galactose 1-phosphate (R01092, EC 2.7.1.6). Catalysed by galactokinase: galK (TPESAMD_0418).
* 1-Acyl-sn-glycerol 3-phosphate <=> Phosphatidate. Phosphatidate + CoA <=> 1-Acyl-sn-glycerol 3-phosphate + Acyl-CoA (R02241, EC 2.3.1.51). Catalysed by 1-acyl-sn-glycerol-3-phosphate acyltransferase: TPESAMD_0361.
* (S)-1-Pyrroline-5-carboxylate <=> L-Proline. L-Proline + NAD+ <=> (S)-1-Pyrroline-5-carboxylate + NADH + H+ (R01248, EC 1.5.1.2). Catalysed by pyrroline-5-carboxylate reductase: proC.
* Phenylpyruvate <=> L-Phenylalanine. L-Phenylalanine + 2-Oxoglutarate <=> Phenylpyruvate + L-Glutamate (R00694, EC 2.6.1.1). Catalysed by aspartate aminotransferase: TPESAMD_0223.
* alpha-D-Glucose 6-phosphate <=> D-Glucose 1-phosphate. D-Glucose 1-phosphate <=> alpha-D-Glucose 6-phosphate (R00959, EC 5.4.2.2). Catalysed by phosphoglucomutase: TPESAMD_0642.
* Phosphatidate <=> CDP-diacylglycerol. CTP + Phosphatidate <=> Diphosphate + CDP-diacylglycerol (R01799, EC 2.7.7.41). Catalysed by phosphatidate cytidylyltransferase: cdsA (TPESAMD_0602).
* D-Mannose <=> D-Mannose 6-phosphate. ATP + D-Mannose <=> ADP + D-Mannose 6-phosphate (R01326, EC 2.7.1.1). Catalysed by hexokinase: TPESAMD_0505.
* D-Glucose 1-phosphate <=> D-Glucose 6-phosphate (R08639, EC 5.4.2.2). Catalysed by phosphoglucomutase: TPESAMD_0642.
* Hexadecanoic acid <=> Palmitoyl-CoA. ATP + Hexadecanoic acid + CoA <=> AMP + Palmitoyl-CoA + Diphosphate (R01280, EC 6.2.1.3). Catalysed by long-chain-fatty-acid---CoA ligase: fadD1 (TPESAMD_0145).
* D-Ribose 5-phosphate <=> 5-Phospho-alpha-D-ribose 1-diphosphate. ATP + D-Ribose 5-phosphate <=> AMP + 5-Phospho-alpha-D-ribose 1-diphosphate (R01049, EC 2.7.6.1). Catalysed by ribose-phosphate pyrophosphokinase: prs (TPESAMD_0294).
* CoA <=> Acyl-carrier protein. CoA + Apo-[acyl-carrier protein] <=> Adenosine 3',5'-bisphosphate + Acyl-carrier protein (R01625, EC 2.7.8.7). Catalysed by holo-[acyl-carrier protein] synthase: acpS (TPESAMD_0828).
